One subsystem of MD3 (SystemsBioinformatics/pub-data), a genome-scale metabolic model of an organism or community that the file does not name: 19 reactions and 18 genes.

- N2-Acetyl-L-ornithine + H2O → Acetate + Ornithine in the cytosol. Acetylornithine deacetylase (EC 3.5.1.14, 3.5.1.16), encoded by BP0655.
- Carbamoyl phosphate + Ornithine ⇌ L-Citrulline + H+ + Phosphate in the cytosol. Ornithine carbamoyltransferase (EC 2.1.3.3), encoded by BP3538.
- L-Aspartate + ATP + L-Citrulline → AMP + N(omega)-(L-Arginino)succinate + H+ + Diphosphate in the cytosol. Argininosuccinate synthase (EC 6.3.4.5), encoded by BP3537.
- N(omega)-(L-Arginino)succinate ⇌ L-Arginine + Fumarate in the cytosol. Argininosuccinate lyase (EC 4.3.2.1), encoded by BP2702.
- L-Arginine + H+ → Agmatine + CO2 in the cytosol. Arginine decarboxylase (EC 4.1.1.19), encoded by BP0190.
- N2-Acetyl-L-ornithine + 2-Oxoglutarate ⇌ N-Acetyl-L-glutamate 5-semialdehyde + L-Glutamate in the cytosol. Acetylornithine transaminase (EC 2.6.1.11), encoded by BP1977 or BP0451.
- N-Acetyl-L-glutamate 5-semialdehyde + NADP+ + Phosphate ⇌ N-Acetyl-L-glutamyl 5-phosphate + H+ + NADPH in the cytosol. N-acetyl-g-glutamyl-phosphate reductase (EC 1.2.1.38), encoded by BP2960.
- N-Acetyl-L-glutamate 5-semialdehyde + H2O → Acetate + L-Glutamate 5-semialdehyde in the cytosol. N-acetylornithine deacetylase, encoded by BP0655.
- Acetyl-CoA + L-Glutamate → N-Acetyl-L-glutamate + CoA + H+ in the cytosol. N-acetylglutamate synthase (EC 2.3.1.1), encoded by BP2335.
- N-Acetyl-L-glutamate + ATP → N-Acetyl-L-glutamyl 5-phosphate + ADP in the cytosol. Acetylglutamate kinase (EC 2.7.2.8), encoded by BP0383.
- ATP + L-Glutamate → ADP + L-Glutamate 5-phosphate in the cytosol. Glutamate 5-kinase (EC 2.7.2.11), encoded by BP0746.
- H2O + L-Prolinylglycine → Glycine + L-Proline in the cytosol. Aminopeptidase (pro-gly), encoded by BP0869 or BP2421.
- L-Proline + Ubiquinone-8 → 1-Pyrroline-5-carboxylate + H+ + Ubiquinol-8 in the cytosol. Proline dehydrogenase (q8), encoded by BP2749.
- 1-Pyrroline-5-carboxylate + 2 H2O + NAD+ → L-Glutamate + H+ + NADH in the cytosol. 1-pyrroline-5-carboxylate dehydrogenase (EC 1.2.1.88, 1.5.1.12), encoded by BP2749.
- 2 ATP + L-Glutamine + H2O + Bicarbonate → 2 ADP + Carbamoyl phosphate + L-Glutamate + 2 H+ + Phosphate in the cytosol. Carbamoyl-phosphate synthase (glutamine-hydrolysing) (EC 6.3.5.5), encoded by BP1452 and BP1453.
- 4 Guanidinobutanoate + H2O → 4-Aminobutanoate + Urea CH4N2O in the cytosol. 4-Guanidinobutanoate amidinohydrolase (EC 3.5.3.7), encoded by BP1531.
- 4-Aminobutanoate + 2-Oxoglutarate → L-Glutamate + Succinic semialdehyde in the cytosol. 4-aminobutyrate transaminase (EC 2.6.1.19), encoded by BP1977.
- H2O + NADP+ + Succinic semialdehyde → 2 H+ + NADPH + Succinate in the cytosol. Succinate-semialdehyde dehydrogenase (NADP) (EC 1.2.1.16, 1.2.1.79), encoded by BP1976.
- 2-Oxoglutarate + N2-Succinyl-L-ornithine → L-Glutamate + N2-Succinyl-L-glutamate 5-semialdehyde in the cytosol. Succinylornithine transaminase (EC 2.6.1.81), encoded by BP0451.

Subsystem: Arginine and Proline Metabolism